Path2Models BMID000000140670: Reactions with no subsystem (part 6 of 6)
Organism: Salmonella gallinarum (strain 287/91 / NCTC 13346)
889 reactions and 585 genes.

reaction | equation | compartment | EC | gene rule | PMID
MNXR19851_i | D-alanine zwitterion + a N-acetylglucosamine--N-acetylmuramyl-(tetrapeptide) pyrophosphoryl-undecaprenol <=> a lipid II + H2O | intracellular | 3.4.16.4 | MetaCyc_GH9O_1039_MONOMER or MetaCyc_GH9O_4106_MONOMER | -
MNXR35070_i | D-alanine zwitterion + UDP-N-acetylmuramoyl-L-alanyl-γ-D-glutamyl-L-lysyl-D-alanine <=> UDP-N-acetylmuramoyl-L-alanyl-gamma-D-glutamyl-L-lysyl-D-alanyl-D-alanine(3-) + H2O | intracellular | 3.4.17.14 | MetaCyc_GH9O_1039_MONOMER or MetaCyc_GH9O_4106_MONOMER | -
MNXR26369_i | H(+) + UDP-N-acetylmuramoyl-L-alanyl-gamma-D-glutamyl-L-lysyl-D-alanyl-D-alanine(3-) + ADP + phosphate <=> ATP + D-alanyl-D-alanine + UDP-N-acetylmuramoyl-L-alanyl-D-gamma-glutamyl-L-lysine(3-) | intracellular | 6.3.2.10 | MetaCyc_GH9O_157_MONOMER | -
MNXR21182_i | 4 H2O + 2 a peptidoglycan dimer (mycobacteria) <=> H(+) + a peptidoglycan with D,D cross-links (mycobacteria) + 4 D-alanine zwitterion + ω, mono-trans,octa-cis-decaprenyl diphosphate | intracellular | - | - | -
MNXR21372_i | H(+) + ω, mono-trans,octa-cis-decaprenyl diphosphate + a peptidoglycan dimer (mycobacteria) <=> 2 N-acetylglucosamine--N-acetylmuramyl-(pentapeptide) pyrophosphoryl-decaprenol | intracellular | 2.4.1.- | - | -
MNXR21181_i | 4 H2O + 2 a peptidoglycan dimer (mycobacteria) <=> H(+) + a peptidoglycan with L,D cross-links (mycobacteria) + 4 D-alanine zwitterion + ω, mono-trans,octa-cis-decaprenyl diphosphate | intracellular | - | - | -
MNXR26737_i | H2O + L-alanyl-gamma-D-glutamyl-meso-diaminopimelate-D-alanine <=> L-alanyl-gamma-D-glutamyl-meso-diaminopimelate + D-alanine zwitterion | intracellular | 3.4.17.13 | MetaCyc_GH9O_1417_MONOMER | -
MNXR26670_i | L-alanyl-D-glutamate + meso-2,6-diaminopimelic acid dizwitterion <=> L-alanyl-gamma-D-glutamyl-meso-diaminopimelate + H2O | intracellular | - | MetaCyc_GH9O_1576_MONOMER | -
MNXR63920_i | H(+) + a peptidoglycan dimer (meso-diaminopimelate containing) + Undecaprenyl diphosphate <=> 2 N-acetylmuramoyl-L-alanyl-D-glutamyl-meso-2,6-diaminopimelyl-D-alanyl-D-alanine-diphosphoundecaprenyl-N-acetylglucosamine | intracellular | 2.4.1.129 | MetaCyc_GH9O_4134_MONOMER | -
MNXR61525_i | undecaprenyldiphosphonato-N-acetyl-(N-acetylglucosaminyl)muramoyl-L-alanyl-gamma-D-glutamyl-L-lysyl-D-alanyl-D-alanine + peptidoglycan <=> peptidoglycan + Undecaprenyl diphosphate | intracellular | 2.4.1.129 | MetaCyc_GH9O_4335_MONOMER | -
MNXR61879_i | H(+) + CoA + N(2)-(3-carboxylatopropionyl)-L-arginine(1-) <=> L-argininium(1+) + succinyl-CoA | intracellular | 2.3.1.109 | MetaCyc_GH9O_2036_MONOMER | -
MNXR64188_i | H(+) + CoA + succinate(2-) + GTP <=> GDP(2-) + phosphate + succinyl-CoA | intracellular | 6.2.1.4 | MetaCyc_GH9O_2790_MONOMER or MetaCyc_GH9O_2791_MONOMER | -
MNXR61980_i | CoA + O-succinyl-L-homoserinate(1-) <=> L-homoserine zwitterion + succinyl-CoA | intracellular | 2.3.1.46 | MetaCyc_GH9O_5164_MONOMER | -
MNXR63343_i | H(+) + N(2)-succinyl-L-ornithinate(1-) + CoA <=> L-ornithinium(1+) + succinyl-CoA | intracellular | 2.3.1.109 | MetaCyc_GH9O_2036_MONOMER | -
MNXR64196_i | H2O + (S)-2,3,4,5-tetrahydrodipicolinate(2-) + succinyl-CoA <=> CoA + L-2-succinylamino-6-oxoheptanedioate(3-) | intracellular | 2.3.1.117 | MetaCyc_GH9O_271_MONOMER | -
MNXR55552_i | H(+) + guanosine 3',5'-bis(diphosphate) + AMP <=> ATP + GDP(2-) | intracellular | 2.7.6.5 | MetaCyc_GH9O_3668_MONOMER or MetaCyc_GH9O_4632_MONOMER | -
MNXR63988_i | H2O + dGDP + an oxidized NrdH glutaredoxin-like protein <=> GDP(2-) + a reduced NrdH glutaredoxin-like protein | intracellular | 1.17.4.- | - | -
MNXR63987_i | H2O + dADP + an oxidized NrdH glutaredoxin-like protein <=> ADP + a reduced NrdH glutaredoxin-like protein | intracellular | 1.17.4.- | - | -
MNXR62119_i | CDP + an oxidized NrdH glutaredoxin-like protein <=> H2O + dCDP + a reduced NrdH glutaredoxin-like protein | intracellular | 1.17.4.- | - | -
MNXR63986_i | UDP + a reduced NrdH glutaredoxin-like protein <=> H2O + dUDP + an oxidized NrdH glutaredoxin-like protein | intracellular | 1.17.4.- | - | -
MNXR55661_i: Itaconate:CoA ligase (GDP-forming) | H(+) + CoA + itaconate(2-) + GTP <=> itaconyl-CoA(5-) + GDP(2-) + phosphate | intracellular | 6.2.1.4 | MetaCyc_GH9O_2790_MONOMER or MetaCyc_GH9O_2791_MONOMER | -
MNXR22800_i | 2 a biotinylated [BCCP monomer] <=> a biotinylated [BCCP dimer] | intracellular | - | - | -
MNXR61965_i | keto-D-fructuronate <=> D-glucuronate | intracellular | 5.3.1.12 | MetaCyc_GH9O_3907_MONOMER | -
MNXR55961_i: ATP:3'-dephospho-CoA 5-triphosphoribosyltransferase | adenine + 2'-(5''-triphosphoribosyl)-3'-dephospho-CoA <=> ATP + 3'-dephospho-CoA(2-) | intracellular | 2.7.8.25 | MetaCyc_GH9O_2934_MONOMER | -
MNXR24137_i | uracil + an AP(apurinic or apyrimidinic) site created by glycosylic bond cleavage <=> a DNA with uracil | intracellular | 3.2.2.27 | MetaCyc_GH9O_327_MONOMER | -
MNXR62752_i | a [lipoyl-carrier protein] N6-lipoyl-L-lysine + glycine cleavage system lipoyl carrier <=> a [glycine-cleavage complex H protein] N6-lipoyl-L-lysine + lipoylprotein | intracellular | 2.3.1.200 | - | -
MNXR20243_i | O-phosphonato-L-homoserine(2-) + L-cysteine zwitterion <=> L-cystathionine dizwitterion + phosphate | intracellular | 2.5.1.- | MetaCyc_GH9O_5071_MONOMER | -
MNXR57496_i | H(+) + ascorbate + L-dehydroascorbate <=> 2 Ascorbate radical | intracellular | 1.11.1.11 | - | -
MNXR56782_i | 2 H2O + 2 Ascorbate radical <=> 2 H(+) + 2 ascorbate + hydrogen peroxide | intracellular | 1.11.1.11 | - | -
MNXR22154_i | H(+) + 2 ascorbate + hydrogen peroxide <=> ascorbate + 2 H2O + L-dehydroascorbate | intracellular | 1.11.1.11 | - | -
MNXR22392_i | H(+) + H2O + L-dehydroascorbate <=> dehydroascorbate (bicyclic form) | intracellular | - | - | -
MNXR22397_i | 3 H(+) + cyclic-2,3-O-oxalyl-L-threonate <=> dehydroascorbate (bicyclic form) | intracellular | - | - | -
MNXR22393_i | 3 H(+) + L-threonate + oxalate(2-) <=> hydrogen peroxide + dehydroascorbate (bicyclic form) | intracellular | - | - | -
MNXR22391_i | H(+) + 2,3-diketogulonate <=> dehydroascorbate (bicyclic form) | intracellular | - | - | -
MNXR30608_i: citrate hydroxymutase | isocitrate(3-) <=> citrate | intracellular | 4.2.1.3 | SG0160 or SG1402 | -
MNXR6217_i: 3-isopropylmalate dehydratase | (2S)-2-isopropylmalate(2-) <=> (2R,3S)-3-isopropylmalate(2-) | intracellular | 4.2.1.33 | SG0113 or SG0339 or SG0112 or SG0340 or MetaCyc_GH9O_139_MONOMER or MetaCyc_GH9O_140_MONOMER or MetaCyc_GH9O_3264_MONOMER | -
MNXR20574_i | H(+) + ADP + an N-acyl-D-mannosamine 6-phosphate <=> ATP + an N-acyl-D-mannosamine | intracellular | 2.7.1.60 | MetaCyc_GH9O_4150_MONOMER | -
MNXR20028_i | a 3'-terminal unsaturated sugar + a 5'-phosphopolynucleotide <=> a DNA containing abasic site | intracellular | 4.2.99.18 | MetaCyc_GH9O_1864_MONOMER | -
MNXR61737_i | a DNA containing pyrimidine dimer + H2O <=> a DNA containing abasic site | intracellular | 3.2.2.17 | MetaCyc_GH9O_5147_MONOMER | -
MNXR63865_i | a C terminal 32 aminoacid peptide + a large subunit of hydrogenase 3 <=> a precursor of large subunit of hydrogenase 3 + H2O | intracellular | 3.4.23.51 | MetaCyc_GH9O_3530_MONOMER | -
MNXR19648_i | an AP(apurinic or apyrimidinic) site created by glycosylic bond cleavage <=> AP site removed from DNA | intracellular | 3.1.21.2 | MetaCyc_GH9O_803_MONOMER | -
MNXR61929_i | cyclobutadipyrimidine <=> DNA-Adjacent-Pyrimidines | intracellular | 4.1.99.3 | MetaCyc_GH9O_2822_MONOMER | -
MNXR58022_i | H2O + 1D-myo-inositol 6-phosphate(2-) <=> myo-inositol + phosphate | intracellular | 3.1.3.25 | MetaCyc_GH9O_2429_MONOMER | -
MNXR62244_i | myo-inositol + phosphate <=> 1D-myo-inositol (5)-monophosphate + H2O | intracellular | 3.1.3.25 | MetaCyc_GH9O_2429_MONOMER | -
MNXR37344_i | H2O + myo-inositol monophosphate <=> myo-inositol + phosphate | intracellular | 3.1.3.25 | MetaCyc_GH9O_2429_MONOMER | -
MNXR63326_i | H2O + 1D-myo-inositol (2) monophosphate <=> myo-inositol + phosphate | intracellular | - | - | -
MNXR24194_i | a DNA segment <=> a DNA segment in reverse orientation | intracellular | 5.99.1.- | MetaCyc_GH9O_3509_MONOMER | -
MNXR24139_i | an AP(apurinic or apyrimidinic) site created by glycosylic bond cleavage <=> a damaged DNA (purine or pyrimidine) | intracellular | 3.2.2.23 | MetaCyc_GH9O_4614_MONOMER | -
MNXR300_i: D-arabinose-5-phosphate aldose-ketose-isomerase | D-arabinose 5-phosphate <=> D-ribulose 5-phosphate(2-) | intracellular | 5.3.1.13 | MetaCyc_GH9O_3520_MONOMER or MetaCyc_GH9O_4123_MONOMER | -
MNXR4586_i | H(+) + D-ribulose 5-phosphate(2-) + ADP <=> ATP + D-ribulose | intracellular | 2.7.1.16, 2.7.1.47 | - | -
MNXR61924_i | D-lyxose <=> D-ribulose | intracellular | 5.3.1.3 | MetaCyc_GH9O_3695_MONOMER | -
MNXR9565_i | H(+) + H2O + guanidine + (S)-1-pyrroline-5-carboxylate <=> H(+) + N(omega)-hydroxyarginine | intracellular | 1.14.11.34 | - | -
MNXR62122_i | H(+) + L-xylulose 5-phosphate(2-) + ADP <=> L(or D)-ribulose + ATP | intracellular | 2.7.1.16 | MetaCyc_GH9O_129_MONOMER | -
MNXR5448_i | H(+) + ADP + L-ribulose 5-phosphate(2-) <=> ATP + L-ribulose | intracellular | 2.7.1.16 | - | -
MNXR5440_i | L-ribulose <=> L-arabinopyranose | intracellular | 5.3.1.4 | MetaCyc_GH9O_128_MONOMER | -
MNXR24217_i | a peptidoglycan polymer <=> a peptidoglycan polymer with GlcNAc end + a peptidoglycan polymer with 1,6-anhydromuropeptide end | intracellular | 3.2.1.- | MetaCyc_GH9O_3346_MONOMER or MetaCyc_GH9O_3511_MONOMER or MetaCyc_GH9O_3710_MONOMER or MetaCyc_GH9O_5749_MONOMER | -
MNXR20038_i | a protein with correct disulfide bonds <=> a protein with incorrect disulfide bonds | intracellular | 5.3.4.1 | MetaCyc_GH9O_2948_MONOMER or MetaCyc_GH9O_4946_MONOMER | -
MNXR56429_i | H(+) + serine zwitterion + phosphate <=> H(+) + O-phosphonatooxyserine(2-) + H2O | intracellular | 3.1.3.3 | MetaCyc_GH9O_5745_MONOMER | -
MNXR61895_i | H2O + crotonobetainyl-CoA <=> L-carnitinyl-CoA | intracellular | 4.2.1.- | MetaCyc_GH9O_85_MONOMER | -
MNXR62778_i | H(+) + H2O + N-methylmyosmine <=> H(+) + pseudooxynicotine | intracellular | - | - | -
MNXR48354_i | a tRNA pseudouridine38-40 <=> a tRNA uridine38-40 | intracellular | 5.4.99.12 | MetaCyc_GH9O_120_MONOMER or MetaCyc_GH9O_600_MONOMER or MetaCyc_GH9O_3633_MONOMER or MetaCyc_GH9O_3677_MONOMER or MetaCyc_GH9O_4086_MONOMER | -
MNXR61487_i | a DNA containing 6-O-methylguanine + peptidyl-cysteine <=> DNA (without 6-O-methylguanine) + a protein-S-methyl-L-cysteine | intracellular | 2.1.1.63 | MetaCyc_GH9O_1600_MONOMER | -
MNXR21353_i | H2O + benzyl benzoate <=> H(+) + benzoate + benzyl alcohol | intracellular | - | - | -
MNXR9766_i | H2O + benzoyl-CoA <=> H(+) + CoA + benzoate | intracellular | 3.1.2.23 | - | -
MNXR9281_i: benzoyl-CoA:benzyl alcohol O-benzoyltransferase | CoA + benzyl benzoate <=> benzoyl-CoA + benzyl alcohol | intracellular | 2.3.1.196 | - | -
MNXR8754_i | beta-D-galactose <=> alpha-D-galactose | intracellular | 5.1.3.3, 5.1.3.- | MetaCyc_GH9O_2745_MONOMER | -
MNXR20373_i | H(+) + alpha-D-galactose 1-phosphate(2-) + ADP <=> ATP + alpha-D-galactose | intracellular | 2.7.1.6 | MetaCyc_GH9O_2744_MONOMER | -
MNXR21524_i | stachyose + H2O <=> alpha-D-galactose + raffinose | intracellular | 3.2.1.22 | MetaCyc_GH9O_5289_MONOMER | -
MNXR62547_i | A + alpha-D-galactose <=> H2O + alpha-D-galactoside | intracellular | 3.2.1.22 | MetaCyc_GH9O_5289_MONOMER | -
MNXR20123_i | H2O + beta-melibiose <=> beta-D-glucose + alpha-D-galactose | intracellular | 3.2.1.22 | MetaCyc_GH9O_5289_MONOMER | -
MNXR24841_i | H2O + alpha,alpha-trehalose 6-phosphate(2-) <=> beta-D-glucose + beta-D-glucose 6-phosphate(2-) | intracellular | 3.2.1.93 | MetaCyc_GH9O_5594_MONOMER | -
MNXR22119_i | beta-D-glucose + alpha-D-xylose <=> isoprimeverose + H2O | intracellular | 3.2.1.177 | MetaCyc_GH9O_4640_MONOMER | -
MNXR6513_i | H2O + raffinose <=> sucrose + alpha-D-galactose | intracellular | 3.2.1.-, 3.2.1.22 | MetaCyc_GH9O_5289_MONOMER | -
MNXR59188_i: Sugar-phosphate phosphohydrolase | H2O + sugar phosphate <=> sucrose + phosphate | intracellular | 3.1.3.23 | MetaCyc_GH9O_4759_MONOMER or MetaCyc_GH9O_4905_MONOMER | -
MNXR62091_i | 2 H(+) + (E)-cinnamoyl-CoA(4-) <=> 3-phenylpropionyl-CoA | intracellular | - | - | -
MNXR19002_i: D-glycero-beta-D-manno-heptose-7-phosphate aldose-ketose-isomerase | sedoheptulose 7-phosphate(2-) <=> D-glycero-D-manno-heptose 7-phosphate | intracellular | 5.3.1.28 | MetaCyc_GH9O_3285_MONOMER | -
MNXR58824_i | H(+) + D-glycero-beta-D-manno-heptose 1,7-bisphosphate + ADP <=> D-glycero-D-manno-heptose 7-phosphate + ATP | intracellular | 2.7.1.167 | MetaCyc_GH9O_3985_MONOMER | -
MNXR63873_i | single-stranded DNA <=> a short RNA Segment | intracellular | 2.7.7.- | MetaCyc_GH9O_3996_MONOMER | -
MNXR62102_i | ATP + cob(I)yrinate a,c-diamide <=> adenosylcob(III)yrinate a,c-diamide + triphosphate(4-) | intracellular | 2.5.1.17 | MetaCyc_GH9O_1523_MONOMER | -
MNXR61645_i | double-stranded DNA <=> a 5' phosphodinucleotide + a 5'-phosphooligonucleotide | intracellular | 3.1.21.1 | MetaCyc_GH9O_4922_MONOMER | -
MNXR63859_i | double-stranded DNA <=> a 5'-phosphooligonucleotide | intracellular | 3.1.11.5 | MetaCyc_GH9O_3715_MONOMER or MetaCyc_GH9O_3716_MONOMER or MetaCyc_GH9O_3718_MONOMER | -
MNXR965_i: Adenosine 3',5'-bisphosphate 3'-phosphohydrolase | H2O + adenosine 3',5'-bisphosphate <=> AMP + phosphate | intracellular | 3.1.3.7 | MetaCyc_GH9O_5532_MONOMER | -
MNXR49336_i | peptidylproline (ω = 180) <=> peptidylproline (ω = 0) | intracellular | 5.2.1.8 | MetaCyc_GH9O_116_MONOMER or MetaCyc_GH9O_3021_MONOMER or MetaCyc_GH9O_3117_MONOMER or MetaCyc_GH9O_4284_MONOMER or MetaCyc_GH9O_4286_MONOMER or MetaCyc_GH9O_4308_MONOMER or MetaCyc_GH9O_5521_MONOMER | -
MNXR49556_i | an epoxyqueuosine34 in tRNA <=> queuosine at position 34 of a tRNA | intracellular | - | MetaCyc_GH9O_5477_MONOMER | -
MNXR2316_i | (6R)-5,10-methenyltetrahydrofolate + ADP + phosphate <=> (6S)-5-formyltetrahydrofolate(2-) + ATP | intracellular | 6.3.3.2 | MetaCyc_GH9O_3805_MONOMER | -
MNXR32942_i | aldehydo-D-xylose <=> D-xylulose | intracellular | 5.3.1.5 | MetaCyc_GH9O_4536_MONOMER | -
MNXR5372_i | H(+) + D-xylulose 5-phosphate(2-) + ADP <=> ATP + D-xylulose | intracellular | 2.7.1.17 | MetaCyc_GH9O_4535_MONOMER | -
MNXR62606_i | H2O + Asn-tRNA(Asn) <=> 2 H(+) + L-asparagine zwitterion + tRNA(Asn) | intracellular | 3.1.1.29 | MetaCyc_GH9O_1441_MONOMER | -
MNXR24228_i | GlcNAc-1,6-anhMurNAc-L-Ala-γ-D-Glu-DAP-D-Ala + H2O <=> N-acetyl-β-D-glucosamine(anhydrous)-N-acetylmuramate + L-alanyl-gamma-D-glutamyl-meso-diaminopimelate-D-alanine | intracellular | 3.5.1.28 | MetaCyc_GH9O_181_MONOMER or MetaCyc_GH9O_502_MONOMER or MetaCyc_GH9O_3511_MONOMER or MetaCyc_GH9O_3713_MONOMER or MetaCyc_GH9O_5480_MONOMER | -
MNXR63890_i | N-acetyl-beta-D-glucosamine + 1,6-anhydro-N-acetyl-beta-muramate <=> N-acetyl-β-D-glucosamine(anhydrous)-N-acetylmuramate + H2O | intracellular | 3.2.1.52 | MetaCyc_GH9O_2310_MONOMER | -
MNXR24216_i | 3-methyladenine + a DNA containing a purinic site <=> a DNA with alkylated adenine + H2O | intracellular | 3.2.2.20 | MetaCyc_GH9O_4515_MONOMER | -
MNXR37313_i | beta-D-glucose 1-phosphate(2-) <=> alpha-D-glucose 1-phosphate(2-) | intracellular | - | - | -
MNXR61951_i | H(+) + dTDP + alpha-D-FucNAc4-(1->4)-beta-D-ManNAcA-(1->4)-D-GlcNAc-undecaprenyl diphosphate <=> beta-D-ManNAcA-(1->4)-alpha-D-GlcNAc-1-diphospho-ditrans,octacis-undecaprenol + dTDP-4-acetamido-4,6-dideoxy-D-galactose | intracellular | 2.4.1.- | MetaCyc_GH9O_4862_MONOMER | -
MNXR62919_i | H2O + phosphatidylglycerophosphate (1-octadecenoyl(9Z), 2-palmitoyl) <=> phosphate + 1-18:1-2-16:0-phosphatidylglycerol | intracellular | 3.1.3.27 | MetaCyc_GH9O_1538_MONOMER or MetaCyc_GH9O_3156_MONOMER | -
MNXR11794_i: ATP:D-hexose 6-phosphotransferase | H(+) + D-hexose 6-phosphate + ADP <=> D-hexose + ATP | intracellular | 2.7.1.1 | MetaCyc_GH9O_555_MONOMER | -
MNXR2850_i | D-galacturonate <=> D-tagaturonate | intracellular | 5.3.1.12 | MetaCyc_GH9O_3907_MONOMER | -
MNXR23552_i | (Z)-but-2-ene-1,2,3-tricarboxylate <=> trans-2-methylaconitate | intracellular | - | - | -
MNXR63869_i | GMP(3-) + N(alpha)-acetyl-L-lysine methyl ester <=> N(epsilon)-(5'-guanylyl)-N(alpha)-acetyl-L-lysine methyl ester + H2O | intracellular | 3.9.1.- | MetaCyc_GH9O_2314_MONOMER | -
MNXR61712_i | an N-acetyl-β-D-hexosaminide + H2O <=> an N-acetyl-β-D-hexosamine + A | intracellular | 3.2.1.52 | MetaCyc_GH9O_2310_MONOMER | -
MNXR21669_i | H2O + 5-chloro-4-hydroxy-2-oxopentanoate <=> 5-chloro-5-deoxy-D-ribonate | intracellular | 4.2.1.- | MetaCyc_GH9O_4839_MONOMER | -
MNXR62415_i | H2O + an N-acetyl-D-galactosalaminyl-[glycoprotein] <=> Polysaccharide + N-acetyl-beta-D-galactosamine | intracellular | 3.2.1.52 | MetaCyc_GH9O_2310_MONOMER | -
MNXR62645_i | H2O + beta-D-GlcpNAc-(1->4)-beta-D-GlcpNAc-(1->4)-beta-D-GlcpNAc <=> N-acetyl-D-glucosamine + N,N'-diacetylchitobiose | intracellular | 3.2.1.52 | MetaCyc_GH9O_2310_MONOMER | -
MNXR63871_i | ADP + single-stranded DNA + phosphate <=> a supercoiled duplex DNA + ATP | intracellular | - | MetaCyc_GH9O_2681_MONOMER or MetaCyc_GH9O_4634_MONOMER or MetaCyc_GH9O_4901_MONOMER or MetaCyc_GH9O_5219_MONOMER | -
MNXR20567_i | H(+) + N-acetyl-D-glucosamine 6-phosphate + ADP <=> N-acetyl-beta-D-glucosamine + ATP | intracellular | 2.7.1.59 | MetaCyc_GH9O_2295_MONOMER | -
MNXR19906_i | cleaved repressor LexA <=> repressor LexA | intracellular | 3.4.21.88 | MetaCyc_GH9O_5209_MONOMER | -
MNXR63918_i | H2O + 3-trans,5-cis-tetradecadienoyl-CoA <=> H(+) + CoA + 3-trans,5-cis-tetradecadienoate | intracellular | 3.1.2.- | MetaCyc_GH9O_3103_MONOMER | -
MNXR17944_i: D-ribose pyranase | beta-D-ribopyranose <=> beta-D-ribose | intracellular | 5.-.-.-, 5.4.99.-, 5.5.1.n1 | MetaCyc_GH9O_4815_MONOMER | -
MNXR19655_i | DNA combined with exogenous DNA to form a recombinational junction <=> resolution of recombinational junction formation of two intact strands | intracellular | 3.1.22.4 | MetaCyc_GH9O_1264_MONOMER | -
MNXR9194_i | a 23S rRNA pseudouridine746 <=> a 23S rRNA uridine746 | intracellular | 5.4.99.29 | MetaCyc_GH9O_3365_MONOMER or MetaCyc_GH9O_5176_MONOMER | -
MNXR21744_i | a 23S rRNA pseudouridine1911/1915/1917 <=> a 23S rRNA uridine1911/1915/1917 | intracellular | 5.4.99.23 | MetaCyc_GH9O_3365_MONOMER or MetaCyc_GH9O_5176_MONOMER | -
MNXR24435_i | trehalose-cis-keto-mono-mycolate + phosphate <=> 6-O-cis-keto-mycolyl-trehalose-6-phosphate + H2O | intracellular | 3.1.3.12 | MetaCyc_GH9O_1227_MONOMER | -
MNXR9197_i | a 23S rRNA pseudouridine2457 <=> a 23S rRNA uridine2457 | intracellular | 5.4.99.20 | MetaCyc_GH9O_3365_MONOMER or MetaCyc_GH9O_5176_MONOMER | -
MNXR24432_i | alpha,alpha'-trehalose 6-mycolate + phosphate <=> 6-O-mycolyl-trehalose-6-phosphate + H2O | intracellular | 3.1.3.12 | MetaCyc_GH9O_1227_MONOMER | -
MNXR21745_i | a 23S rRNA pseudouridine955/2504/2580 <=> a 23S rRNA uridine955/2504/2580 | intracellular | 5.4.99.24 | MetaCyc_GH9O_2335_MONOMER or MetaCyc_GH9O_3365_MONOMER or MetaCyc_GH9O_5176_MONOMER | -
MNXR9198_i | a 23S rRNA pseudouridine2604 <=> a uridine2604 in 23S rRNA | intracellular | 5.4.99.21 | MetaCyc_GH9O_3365_MONOMER or MetaCyc_GH9O_5176_MONOMER | -
MNXR24436_i | trehalose-trans-keto-mono-mycolate + phosphate <=> 6-O-trans-keto-mycolyl-trehalose-6-phosphate + H2O | intracellular | 3.1.3.12 | MetaCyc_GH9O_1227_MONOMER | -
MNXR9199_i | a pseudouridine2605 in 23S rRNA <=> a 23S rRNA uridine2605 | intracellular | 5.4.99.22 | MetaCyc_GH9O_3365_MONOMER or MetaCyc_GH9O_5176_MONOMER | -
MNXR24433_i | trehalose-cis-methoxy-mono-mycolate + phosphate <=> 6-O-cis-methoxy-mycolyl-trehalose-6-phosphate + H2O | intracellular | 3.1.3.12 | MetaCyc_GH9O_1227_MONOMER | -
MNXR24434_i | trehalose-trans-methoxy-mono-mycolate + phosphate <=> 6-O-trans-methoxy-mycolyl-trehalose-6-phosphate + H2O | intracellular | 3.1.3.12 | MetaCyc_GH9O_1227_MONOMER | -
MNXR20632_i | a phosphorylated isocitrate dehydrogenase + ADP <=> an isocitrate dehydrogenase + ATP | intracellular | 2.7.11.5 | MetaCyc_GH9O_5168_MONOMER | -
MNXR20792_i | (S)-4,5-dihydroxypentane-2,3-dione <=> (2S,4S)-2-methyl-2,4-dihydroxydihydrofuran-3-one | intracellular | - | - | -
MNXR20794_i | H2O + (2S,4S)-2-methyl-2,4-dihydroxydihydrofuran-3-one <=> (2S,4S)-2-methyl-2,3,3,4-tetrahydroxytetrahydrofuran | intracellular | - | - | -
MNXR20037_i | a cis-Δ3-decenoyl-[acp] <=> a trans-Δ2-decenoyl-[acp] | intracellular | 5.3.3.14 | - | -
MNXR63002_i | 2-Hydroxy-2,4-pentadienoate <=> (3Z)-2-oxopent-3-enoate | intracellular | - | - | -
MNXR24096_i | H(+) + 3-isopropenyl-6-oxoheptanoate <=> 7-hydroxy-4-isopropenyl-7-methyloxepan-2-one | intracellular | 1.14.13.105 | - | -
RXN-14026 | CMP + H2O <=> cytidine + phosphate | intracellular | - | MetaCyc_GH9O_3066_MONOMER | -
MNXR63184_i | 2-acylglycerol <=> a monoacylglycerol | intracellular | - | - | -
MNXR11325_i | H(+) + GMP(3-) + adenosylcobalamin 5'-phosphate <=> adenosylcobinamide-GDP + alpha-ribazole 5'-phosphate(2-) | intracellular | 2.7.8.26 | MetaCyc_GH9O_1086_MONOMER | -
MNXR9339_i | H2O + adenosylcobalamin 5'-phosphate <=> adenosylcobalamin + phosphate | intracellular | 3.1.3.73 | MetaCyc_GH9O_2900_MONOMER | -
MNXR22398_i | 2,3-diketogulonate <=> 2-carboxy-L-xylonolactone | intracellular | - | - | -
MNXR22399_i | H2O + 2-carboxy-L-xylonolactone <=> H(+) + 2-carboxy-L-threo-pentonate | intracellular | - | - | -
MNXR61609_i | H(+) + a purine diphosphate + adenosylcobinamide phosphate(1-) <=> a purine triphosphate + adenosylcobinamide | intracellular | 2.7.1.156 | MetaCyc_GH9O_1085_MONOMER | -
MNXR22400_i | cyclic- 3,4-O-oxalyl-L-threonate <=> cyclic-2,3-O-oxalyl-L-threonate | intracellular | - | - | -
MNXR33149_i: 2-Deoxy-D-glucose 6-phosphate phosphohydrolase | H2O + 2-deoxy-D-glucose 6-phosphate <=> phosphate + 2-deoxy-D-glucose | intracellular | 3.1.3.68 | MetaCyc_GH9O_2015_MONOMER | -
MNXR24190_i | a 3' half-tRNA molecule with a hydroxyl on its 5' end <=> a ligated tRNA | intracellular | 6.5.1.- | MetaCyc_GH9O_238_MONOMER | -
MNXR24355_i | ferric (2,3-dihydroxybenzoylserine)3 <=> ferric enterobactin + H2O | intracellular | - | MetaCyc_GH9O_2970_MONOMER | -
MNXR9192_i | a tRNA pseudouridine13 <=> a tRNA uridine13 | intracellular | 5.4.99.27 | MetaCyc_GH9O_3677_MONOMER | -
MNXR9193_i | a tRNA pseudouridine32 <=> a tRNA uridine32 | intracellular | 5.4.99.28 | MetaCyc_GH9O_3677_MONOMER | -
MNXR1900_i | 3 H2O + enterobactin <=> 3 H(+) + 3 N-(2,3-dihydroxybenzoyl)-L-serinate | intracellular | - | MetaCyc_GH9O_2970_MONOMER | -
MNXR9190_i | a tRNA pseudouridine55 <=> a tRNA uridine55 | intracellular | 5.4.99.25 | MetaCyc_GH9O_3677_MONOMER | -
MNXR24324_i | AMP + RNase II substrate with no poly-A tail <=> RNase II poly-A substrate mRNA | intracellular | 3.1.13.1 | MetaCyc_GH9O_666_MONOMER or MetaCyc_GH9O_1550_MONOMER or MetaCyc_GH9O_1884_MONOMER or MetaCyc_GH9O_4188_MONOMER | -
MNXR9191_i | a tRNA pseudouridine65 <=> a tRNA uridine65 | intracellular | 5.4.99.26 | MetaCyc_GH9O_3677_MONOMER | -
MNXR62124_i | (S)-4,5-dihydroxypentane-2,3-dione <=> (2R,4S)-2-methyl-2,4-dihydroxydihydrofuran-3-one | intracellular | - | - | -
MNXR62125_i | H2O + (2R,4S)-2-methyl-2,4-dihydroxydihydrofuran-3-one <=> (2R,4S)-2-methyltetrahydrofuran-2,3,3,4-tetrol | intracellular | - | - | -
MNXR19561_i | H(+) + ADP + a protein-L-tyrosine phosphate <=> ATP + a [protein]-L-tyrosine | intracellular | 2.7.10.1, 2.7.10.2 | MetaCyc_GH9O_912_MONOMER | -
MNXR20666_i | H2O + a protein-L-tyrosine phosphate <=> a [protein]-L-tyrosine + phosphate | intracellular | 3.1.3.48 | MetaCyc_GH9O_911_MONOMER | -
MNXR63637_i | H(+) + an aminated amine donor + vanillin <=> vanillylamine + a deaminated amine donor | intracellular | 2.6.1.- | MetaCyc_GH9O_2952_MONOMER | -
MNXR61838_i | ATP + double-stranded DNA <=> a negatively supercoiled DNA + ADP + phosphate | intracellular | 5.99.1.3 | MetaCyc_GH9O_714_MONOMER or MetaCyc_GH9O_4763_MONOMER | -
MNXR20040_i | a negatively supercoiled DNA <=> a relaxed DNA | intracellular | 5.99.1.2 | MetaCyc_GH9O_1529_MONOMER or MetaCyc_GH9O_2042_MONOMER or MetaCyc_GH9O_3954_MONOMER or MetaCyc_GH9O_3962_MONOMER or MetaCyc_GH9O_5336_MONOMER | -
MNXR63919_i | 3-trans,5-cis-tetradecadienoyl-CoA <=> 2-trans,5-cis-tetradecadienoyl-CoA | intracellular | - | - | -
MNXR24269_i | H2O + 2-trans,5-cis-tetradecadienoyl-CoA <=> 3-hydroxy-5-cis-tetradecenoyl-CoA | intracellular | - | - | -
MNXR49853_i | H2O + peptidoglycan D-alanyl-DAP crosslink <=> peptidoglycan tetrapeptide, glycan chain 1 + peptidoglycan tetrapeptide, glycan chain 2 | intracellular | 3.4.-.- | MetaCyc_GH9O_849_MONOMER | -
MNXR726_i: ATP:1,6-anhydro-N-acetylmuramate 6-phosphotransferase | H2O + 1,6-anhydro-N-acetyl-beta-muramate + ATP <=> H(+) + N-acetyl-beta-muramate 6-phosphate + ADP | intracellular | 2.7.1.170 | MetaCyc_GH9O_1872_MONOMER | -
MNXR37949_i | H2O + xylan <=> alpha-D-xylose | intracellular | 3.2.1.177 | MetaCyc_GH9O_4640_MONOMER | -
BIOMASS_REACTION | glycine + L-tyrosine zwitterion + L-aspartate(1-) + L-lysinium(1+) + L-threonine zwitterion + L-isoleucine zwitterion + L-leucine zwitterion + L-valine zwitterion + L-argininium(1+) + L-asparagine zwitterion + glutamate(1-) + L-glutamine zwitterion + L-proline + L-histidine zwitterion + L-alanine zwitterion + L-serine + L-cysteine zwitterion + L-methionine zwitterion + L-phenylalanine + L-tryptophan zwitterion + AMP + GMP(3-) + CMP + UMP(2-) + dAMP + dGMP(2-) + dCMP(2-) + dTMP + glycogen + ATP => ADP + phosphate + biomass | biomass | - | - | -
MNXR59435_i: Arylsulfate:phenol sulfotransferase | aryl sulfate + phenol <=> aryl sulfate + phenol | intracellular | 2.8.2.22 | MetaCyc_GH9O_3975_MONOMER | -
MNXR20651_i | ATP + long chain polyphosphate <=> long chain polyphosphate + ADP | intracellular | 2.7.4.1 | MetaCyc_GH9O_441_MONOMER | -
MNXR20341_i | H2O + long chain polyphosphate <=> long chain polyphosphate + phosphate | intracellular | 3.6.1.11 | MetaCyc_GH9O_440_MONOMER | -
MNXR19827_i | polypeptide <=> 2 polypeptide | intracellular | 3.4.11.-, 3.4.11.2, 3.4.21.- | MetaCyc_GH9O_266_MONOMER or MetaCyc_GH9O_4163_MONOMER or MetaCyc_GH9O_4165_MONOMER or MetaCyc_GH9O_2499_MONOMER | -